One subsystem of Lactobacillus salivarius strain CICC 23174 (Tjmoutinho/Lactobacillus), a genome-scale metabolic model of Ligilactobacillus salivarius: 18 reactions and 5 genes.
The model file names no subsystems; reactions are grouped by the subsystem or pathway that their identifiers have in BiGG, VMH, KEGG or MetaCyc, so a group may be only a fragment of its pathway.

1. Dodecanoyl-[acyl-carrier protein]:malonyl-CoA C-acyltransferase(decarboxylating, oxoacyl- and enoyl-reducing), EC 1.3.1.9, 2.3.1.86
   NADH + 2 H+ + (2E)-Dodecenoyl-[acp] → NAD + Dodecanoyl-ACP  (cytosol)
   Genes: 1624__SBML_DOT'SBML_DOT__peg_._40

2. dodecanoyl-[acyl-carrier-protein]:malonyl-[acyl-carrier-protein] C-acyltransferase (decarboxylating), EC 2.3.1.179, 2.3.1.180, 2.3.1.41
   Dodecanoyl-ACP + Malonyl-acyl-carrierprotein- → CO2 + 3-oxotetradecanoyl-acp + ACP  (cytosol)
   Genes: (1624__SBML_DOT'SBML_DOT__peg_._50 or 1624__SBML_DOT'SBML_DOT__peg_._893) and 1624__SBML_DOT'SBML_DOT__peg_._46

3. [Acyl-carrier-protein] acetyltransferase
   CoA + H+ + hexadecanoyl-acp ⇌ Palmitoyl-CoA + ACP  (cytosol)
   Genes: 1624__SBML_DOT'SBML_DOT__peg_._48

4. Malonyl-CoA:[acyl-carrier-protein] S-malonyltransferase, EC 2.3.1.39, 2.3.1.85, 2.3.1.86
   H+ + Malonyl-CoA + ACP ⇌ CoA + Malonyl-acyl-carrierprotein-  (cytosol)
   Genes: 1624__SBML_DOT'SBML_DOT__peg_._48

5. butyryl-[acyl-carrier protein]:malonyl-[acyl-carrier-protein] C-acyltransferase (decarboxylating), EC 2.3.1.179, 2.3.1.180, 2.3.1.41
   Butyryl-ACP + Malonyl-acyl-carrierprotein- → CO2 + 3-Oxohexanoyl-[acp] + ACP  (cytosol)
   Genes: (1624__SBML_DOT'SBML_DOT__peg_._50 or 1624__SBML_DOT'SBML_DOT__peg_._893) and 1624__SBML_DOT'SBML_DOT__peg_._46

6. acetyl-CoA:[acyl-carrier-protein] S-acetyltransferase, EC 2.3.1.179, 2.3.1.180, 2.3.1.38
   Acetyl-CoA + ACP ⇌ CoA + Acetyl-ACP  (cytosol)
   Genes: (1624__SBML_DOT'SBML_DOT__peg_._50 or 1624__SBML_DOT'SBML_DOT__peg_._893) and 1624__SBML_DOT'SBML_DOT__peg_._46

7. Acyl-[acyl-carrier-protein]:malonyl-[acyl-carrier-protein] C-acyltransferase (decarboxylating), EC 2.3.1.179, 2.3.1.180, 2.3.1.41
   Malonyl-acyl-carrierprotein- + Acetyl-ACP → CO2 + Acetoacetyl-ACP + ACP  (cytosol)
   Genes: (1624__SBML_DOT'SBML_DOT__peg_._50 or 1624__SBML_DOT'SBML_DOT__peg_._893) and 1624__SBML_DOT'SBML_DOT__peg_._46

8. hexanoyl-[acyl-carrier protein]:malonyl-[acyl-carrier-protein] C-acyltransferase (decarboxylating), EC 2.3.1.179, 2.3.1.180, 2.3.1.41
   H+ + Hexanoyl-ACP + Malonyl-acyl-carrierprotein- → CO2 + 3-oxooctanoyl-acp + ACP  (cytosol)
   Genes: (1624__SBML_DOT'SBML_DOT__peg_._50 or 1624__SBML_DOT'SBML_DOT__peg_._893) and 1624__SBML_DOT'SBML_DOT__peg_._46

9. Decanoyl-[acyl-carrier protein]:malonyl-[acyl-carrier-protein] C-acyltransferase (decarboxylating), EC 2.3.1.179, 2.3.1.180, 2.3.1.41
   Decanoyl-ACP + Malonyl-acyl-carrierprotein- → CO2 + 3-oxododecanoyl-acp + ACP  (cytosol)
   Genes: (1624__SBML_DOT'SBML_DOT__peg_._50 or 1624__SBML_DOT'SBML_DOT__peg_._893) and 1624__SBML_DOT'SBML_DOT__peg_._46

10. Tetradecanoyl-[acyl-carrier protein]:malonyl-[acyl-carrier-protein] C-acyltransferase (decarboxylating), EC 2.3.1.179, 2.3.1.180, 2.3.1.41
   Myristoyl-ACP + Malonyl-acyl-carrierprotein- → CO2 + 3-oxohexadecanoyl-acp + ACP  (cytosol)
   Genes: (1624__SBML_DOT'SBML_DOT__peg_._50 or 1624__SBML_DOT'SBML_DOT__peg_._893) and 1624__SBML_DOT'SBML_DOT__peg_._46

11. Octanoyl-[acyl-carrier protein]:malonyl-[acyl-carrier-protein] C-acyltransferase (decarboxylating), EC 2.3.1.179, 2.3.1.180, 2.3.1.41
   Octanoyl-ACP + Malonyl-acyl-carrierprotein- → CO2 + 3-oxodecanoyl-acp + ACP  (cytosol)
   Genes: (1624__SBML_DOT'SBML_DOT__peg_._50 or 1624__SBML_DOT'SBML_DOT__peg_._893) and 1624__SBML_DOT'SBML_DOT__peg_._46

12. Decanoyl-[acyl-carrier protein]:malonyl-CoA C-acyltransferase(decarboxylating, oxoacyl- and enoyl-reducing), EC 1.3.1.9, 2.3.1.86
   NADH + 2 H+ + (2E)-Decenoyl-[acp] → NAD + Decanoyl-ACP  (cytosol)
   Genes: 1624__SBML_DOT'SBML_DOT__peg_._40

13. Butyryl-[acyl-carrier protein]:malonyl-CoA C-acyltransferase(decarboxylating, oxoacyl- and enoyl-reducing), EC 1.3.1.9, 2.3.1.86
   NADH + 2 H+ + But-2-enoyl-[acyl-carrier protein] → NAD + Butyryl-ACP  (cytosol)
   Genes: 1624__SBML_DOT'SBML_DOT__peg_._40

14. rxn07579, EC 1.3.1.-, 1.3.1.9
   NADH + H+ + (2E)-Octadecenoyl-[acp] ⇌ NAD + Stearoyl-[acyl-carrier protein]  (cytosol)
   Genes: 1624__SBML_DOT'SBML_DOT__peg_._40

15. Octanoyl-[acyl-carrier protein]:malonyl-CoA C-acyltransferase(decarboxylating, oxoacyl- and enoyl-reducing), EC 1.3.1.9, 2.3.1.86
   NADH + H+ + (2E)-Octenoyl-[acp] → NAD + Octanoyl-ACP  (cytosol)
   Genes: 1624__SBML_DOT'SBML_DOT__peg_._40

16. Hexadecanoyl-[acyl-carrier protein]:malonyl-CoA C-acyltransferase(decarboxylating, oxoacyl- and enoyl-reducing), EC 1.3.1.9, 2.3.1.86
   NADH + H+ + (2E)-Hexadecenoyl-[acp] → NAD + hexadecanoyl-acp  (cytosol)
   Genes: 1624__SBML_DOT'SBML_DOT__peg_._40

17. Tetradecanoyl-[acyl-carrier protein]:malonyl-CoA C-acyltransferase(decarboxylating, oxoacyl- and enoyl-reducing), EC 1.3.1.9, 2.3.1.86
   NADH + 2 H+ + (2E)-Tetradecenoyl-[acp] → NAD + Myristoyl-ACP  (cytosol)
   Genes: 1624__SBML_DOT'SBML_DOT__peg_._40

18. Hexanoyl-[acyl-carrier protein]:malonyl-CoA C-acyltransferase(decarboxylating, oxoacyl- and enoyl-reducing), EC 1.3.1.9, 2.3.1.86
   NADH + H+ + (2E)-Hexenoyl-[acp] → NAD + Hexanoyl-ACP  (cytosol)
   Genes: 1624__SBML_DOT'SBML_DOT__peg_._40

Genes: 1624__SBML_DOT'SBML_DOT__peg_._50, 1624__SBML_DOT'SBML_DOT__peg_._893, 1624__SBML_DOT'SBML_DOT__peg_._46, 1624__SBML_DOT'SBML_DOT__peg_._40, 1624__SBML_DOT'SBML_DOT__peg_._48

Subsystem: Fatty acid biosynthesis